One subsystem of 2420310.3 (emmamglass/Bacterial_Pathogens_GENRE_Database), a genome-scale metabolic model of Streptococcus sp. FDAARGOS_522: 5 reactions and 11 genes.
The model file names no subsystems; reactions are grouped by the subsystem or pathway that their identifiers have in BiGG, VMH, KEGG or MetaCyc, so a group may be only a fragment of its pathway.
Identifiers like ckn:Calkro_1927 are KEGG genes, often of other species, which seem to stand in for this genome's matching genes.

- Glycine + Tetrahydrofolate + NAD <-> NH3 + 5-10-Methylenetetrahydrofolate + NADH + CO2 in the cytosol. Aminomethyltransferase (EC 1.4.4.2, 1.8.1.4, 2.1.2.10), encoded by ckn:Calkro_1927 or san:gbs1093 or sag:SAG0881 or led:BBK82_43710.
- 2-Phosphoglycolate + H2O -> Glycolate + Phosphate in the cytosol. Phosphoglycolate Phosphatase, Glyoxysomal (EC 3.1.3.18), encoded by rain:Rai3103_14500 or nik:F5I99_09410 or sage:EN72_04265.
- NAD + Glycolate <-> Glyoxalate + NADH + H+ in the cytosol. Glycolate dehydrogenase (NAD) (EC 1.1.1.26, 1.1.1.29, 1.1.99.14), encoded by sgc:A964_1726.
- 4-Hydroxy-2-oxoglutarate <-> Pyruvate + Glyoxalate in the cytosol. 2-Keto-4-Hydroxyglutaric Aldolase (EC 4.1.3.16, 4.1.3.42), encoded by sags:SaSA20_1561 or sagm:BSA_7900.
- 2 H2O2 -> 2 H2O + O2 in the cytosol. CAT (EC 1.11.1.21, 1.11.1.6), encoded by rsa:RSal33209_0845.

Genes: ckn:Calkro_1927, san:gbs1093, sag:SAG0881, led:BBK82_43710, rain:Rai3103_14500, nik:F5I99_09410, sage:EN72_04265, sgc:A964_1726, sags:SaSA20_1561, sagm:BSA_7900, rsa:RSal33209_0845

Subsystem: Glyoxylate and dicarboxylate metabolism